KBase model GCF_000023065.1: Sulfur metabolism
Organism: Tolumonas auensis DSM 9187
4 reactions and 5 genes.
The model file names no subsystems; reactions are grouped by the subsystem or pathway that their identifiers have in BiGG, VMH, KEGG or MetaCyc, so a group may be only a fragment of its pathway.

- APS + trdrd → AMP + H+ + Sulfite + trdox in the cytosol. AMP,sulfite:thioredoxin-disulfide oxidoreductase(adenosine-5'-phosphosulfate-forming) (EC 1.8.4.10), encoded by TOLA_RS11955.
- HCN + H2S2O3 ⇌ H+ + Sulfite + Thiocyanate in the cytosol. thiosulfate:cyanide sulfurtranserase (EC 2.8.1.1), encoded by TOLA_RS00735.
- 3 H2O + 3 NADP + H2S ⇌ 3 NADPH + 3 H+ + Sulfite in the cytosol. hydrogen-sulfide:NADP+ oxidoreductase (EC 1.8.1.2, 1.8.2.2), encoded by TOLA_RS11960 and TOLA_RS11965 and TOLA_RS09550.
- 3-phosphoadenylylsulfate + trdrd → Adenosine 3-5-bisphosphate + H+ + Sulfite + trdox in the cytosol. adenosine 3',5'-bisphosphate,sulfite:oxidized-thioredoxin oxidoreductase (3'-phosphoadenosine-5'-phosphosulfate -forming) (EC 1.8.4.8), encoded by TOLA_RS11955.

Genes: TOLA_RS11955, TOLA_RS00735, TOLA_RS11960, TOLA_RS11965, TOLA_RS09550